Cardiolipin Biosynthesis CL(8:0/a-15:0/a-17:0/a-25:0) (SMP0410513)

Organism: Mus musculus
Category: Metabolite Pathway / Metabolic

Summary:
Cardiolipin (CL) is an important component of the inner mitochondrial membrane where it constitutes about 20% of the total lipid composition. It is essential for the optimal function of numerous enzymes that are involved in mitochondrial energy metabolism (Wikipedia). Cardiolipin biosynthesis occurs mainly in the mitochondria, but there also exists an alternative synthesis route for CDP-diacylglycerol that takes place in the endoplasmic reticulum. This second route may supplement this pathway. All membrane-localized enzymes are coloured dark green in the image. First, dihydroxyacetone phosphate (or glycerone phosphate) from glycolysis is used by the cytosolic enzyme glycerol-3-phosphate dehydrogenase [NAD(+)] to synthesize sn-glycerol 3-phosphate. Second, the mitochondrial outer membrane enzyme glycerol-3-phosphate acyltransferase esterifies an acyl-group to the sn-1 position of sn-glycerol 3-phosphate to form 1-acyl-sn-glycerol 3-phosphate (lysophosphatidic acid or LPA). Third, the enzyme 1-acyl-sn-glycerol-3-phosphate acyltransferase converts LPA into phosphatidic acid (PA or 1,2-diacyl-sn-glycerol 3-phosphate) by esterifying an acyl-group to the sn-2 position of the glycerol backbone. PA is then transferred to the inner mitochondrial membrane to continue cardiolipin synthesis. Fourth, magnesium-dependent phosphatidate cytidylyltransferase catalyzes the conversion of PA into CDP-diacylglycerol. Fifth, CDP-diacylglycerol--glycerol-3-phosphate 3-phosphatidyltransferase synthesizes phosphatidylglycerophosphate (PGP). Sixth, phosphatidylglycerophosphatase and protein-tyrosine phosphatase dephosphorylates PGP to form phosphatidylglycerol (PG). Last, cardiolipin synthase catalyzes the synthesis of cardiolipin by transferring a phosphatidyl group from a second CDP-diacylglycerol to PG. It requires a divalent metal cation cofactor.

References:
PMID 3027100, PMID 3755721, PMID 3015943, PMID 1721057, PMID 16682971, PMID 16141072